G cgb00680 in Corynebacterium glutamicum ATCC 13032
Subsystem of cglutamicum_growth_product_cost (HamedRst/GEM-engine), a genome-scale metabolic model of Corynebacterium glutamicum ATCC 13032. It holds 14 reactions and 21 genes.

1. Acetate kinase (ACKr), EC 2.7.2.15, 2.7.2.1
   ATP + Acetate <-> ADP + Acetyl phosphate  (cytosol)
   Genes: lcl_NC_006958_1_prot_WP_003853648_1_2634 or lcl_NC_006958_1_prot_WP_003862874_1_2627

2. Phosphotransacetylase (PTAr), EC 2.3.1.8
   Acetyl-CoA + Phosphate <-> CoA + Acetyl phosphate  (cytosol)
   Genes: lcl_NC_006958_1_prot_WP_011015350_1_2628

3. Enolase (ENO), EC 4.2.1.11
   D-Glycerate 2-phosphate <-> H2O + Phosphoenolpyruvate  (cytosol)
   Genes: lcl_NC_006958_1_prot_WP_003856756_1_947

4. Phosphoenolpyruvate carboxylase (PPC), EC 4.1.1.31
   H2O + CO2 + Phosphoenolpyruvate -> Oxaloacetate + H+ + Phosphate  (cytosol)
   Genes: lcl_NC_006958_1_prot_WP_011014465_1_1540

5. Malate dehydrogenase (MDH), EC 1.1.1.299, 1.1.1.37
   L-Malate + NAD+ <-> NADH + Oxaloacetate + H+  (cytosol)
   Genes: lcl_NC_006958_1_prot_WP_011013798_1_638 or lcl_NC_006958_1_prot_WP_011015079_1_2263

6. Fructose-bisphosphate aldolase (FBA), EC 4.1.2.13
   D-Fructose 1,6-bisphosphate <-> Glyceraldehyde 3-phosphate + Dihydroxyacetone phosphate  (cytosol)
   Genes: lcl_NC_006958_1_prot_WP_011015363_1_2644

7. Fructose-bisphosphatase (FBP), EC 3.1.3.11
   H2O + D-Fructose 1,6-bisphosphate -> D-Fructose 6-phosphate + Phosphate  (cytosol)
   Genes: lcl_NC_006958_1_prot_WP_003856830_1_987 or lcl_NC_006958_1_prot_WP_011013898_1_776

8. Phosphoglycerate mutase (PGM), EC 5.4.2.11, 5.4.2.12, 5.4.2.1
   D-Glycerate 2-phosphate <-> 3-Phospho-D-glycerate  (cytosol)
   Genes: lcl_NC_006958_1_prot_WP_003855496_1_392 or lcl_NC_006958_1_prot_WP_003859605_1_2123 or lcl_NC_006958_1_prot_WP_011013662_1_443

9. Phosphoglycerate dehydrogenase (PGCD), EC 1.1.1.95
   NAD+ + 3-Phospho-D-glycerate -> NADH + 3-Phosphohydroxypyruvate + H+  (cytosol)
   Genes: lcl_NC_006958_1_prot_WP_003854094_1_1246

10. Phosphoserine transaminase (PSERT), EC 2.6.1.52
   L-Glutamate + 3-Phosphohydroxypyruvate -> 2-Oxoglutarate + O-Phospho-L-serine  (cytosol)
   Genes: lcl_NC_006958_1_prot_WP_011013913_1_805

11. Phosphoserine phosphatase (L-serine) (PSP_L), EC 3.1.3.3
   O-Phospho-L-serine + H2O -> L-Serine + Phosphate  (cytosol)
   Genes: lcl_NC_006958_1_prot_WP_003855543_1_403 or lcl_NC_006958_1_prot_WP_003856097_1_1504 or lcl_NC_006958_1_prot_WP_003860289_1_2402

12. Glycine hydroxymethyltransferase, reversible (GHMT2r), EC 2.1.2.1
   5,6,7,8-Tetrahydrofolate + L-Serine <-> 5,10-Methylenetetrahydrofolate + Glycine + H2O  (cytosol)
   Genes: lcl_NC_006958_1_prot_WP_003856790_1_966

13. Phenylphosphate synthase (PHEPS), EC 2.7.9.-
   ATP + Phenol + H2O -> AMP + Phosphate + Phenylphosphate + 2 H+  (cytosol)
   Genes: lcl_NC_006958_1_prot_WP_011013724_1_532 and lcl_NC_006958_1_prot_WP_011013725_1_533

14. Phosphate acetyltransferase (PTA2), EC 2.3.1.8, 2.3.1.222
   Propanoyl-CoA + Phosphate -> Propanoyl phosphate + CoA  (cytosol)
   Genes: lcl_NC_006958_1_prot_WP_011015350_1_2628

Genes: lcl_NC_006958_1_prot_WP_003853648_1_2634, lcl_NC_006958_1_prot_WP_003862874_1_2627, lcl_NC_006958_1_prot_WP_003856756_1_947, lcl_NC_006958_1_prot_WP_011015363_1_2644, lcl_NC_006958_1_prot_WP_003856830_1_987, lcl_NC_006958_1_prot_WP_011013898_1_776, lcl_NC_006958_1_prot_WP_003856790_1_966, lcl_NC_006958_1_prot_WP_011013798_1_638, lcl_NC_006958_1_prot_WP_011015079_1_2263, lcl_NC_006958_1_prot_WP_003854094_1_1246, lcl_NC_006958_1_prot_WP_003855496_1_392, lcl_NC_006958_1_prot_WP_003859605_1_2123, lcl_NC_006958_1_prot_WP_011013662_1_443, lcl_NC_006958_1_prot_WP_011013724_1_532, lcl_NC_006958_1_prot_WP_011013725_1_533, lcl_NC_006958_1_prot_WP_011014465_1_1540, lcl_NC_006958_1_prot_WP_011013913_1_805, lcl_NC_006958_1_prot_WP_003855543_1_403, lcl_NC_006958_1_prot_WP_003856097_1_1504, lcl_NC_006958_1_prot_WP_003860289_1_2402, lcl_NC_006958_1_prot_WP_011015350_1_2628